One subsystem of AGORA2 Campylobacter jejuni subsp jejuni LMG 23269, a genome-scale metabolic model of Campylobacter jejuni subsp jejuni LMG 23269, version 2.01: 8 reactions and 9 genes.

- FAD + D-gluconate => 2-Dehydro-D-gluconate + FADH2 in the cytosol. gluconate 2-dehydrogenase (acceptor) (EC 1.1.99.3), encoded by CJE114_RS06930.
- Sedoheptulose 1,7-bisphosphate <=> Dihydroxyacetone phosphate + D-Erythrose 4-phosphate in the cytosol. Sedoheptulose 1,7-bisphosphate D-glyceraldehyde-3-phosphate-lyase (EC 4.1.2.13), encoded by CJE114_RS06755.
- Glyceraldehyde 3-phosphate + Sedoheptulose 7-phosphate <=> D-Erythrose 4-phosphate + D-Fructose 6-phosphate in the cytosol. Transaldolase (EC 2.2.1.2), encoded by 889244.3.1249_41.peg.
- D-Erythrose 4-phosphate + D-xylulose 5-phosphate(2-) <=> D-Fructose 6-phosphate + Glyceraldehyde 3-phosphate in the cytosol. Transketolase (EC 2.2.1.1), encoded by 889244.3.972_42.peg.
- H+ + Thiamine diphosphate + D-xylulose 5-phosphate(2-) <=> alpha,beta-Dihydroxyethyl-ThDP + Glyceraldehyde 3-phosphate in the cytosol. D-xylulose-5-phosphate:thiamin diphosphate glycolaldehydetransferase, encoded by WP_002859427.1.
- alpha-D-Ribose 5-phosphate + D-xylulose 5-phosphate(2-) <=> Glyceraldehyde 3-phosphate + Sedoheptulose 7-phosphate in the cytosol. Transketolase (EC 2.2.1.1), encoded by 889244.3.972_42.peg.
- ATP + alpha-D-Ribose 5-phosphate <=> AMP + H+ + 5-Phospho-alpha-D-ribose 1-diphosphate in the cytosol. Phosphoribosylpyrophosphate Synthetase (EC 2.7.6.1), no gene assigned.
- D-ribulose 5-phosphate(2-) <=> D-xylulose 5-phosphate(2-) in the cytosol. Ribulose 5-Phosphate 3-Epimerase (EC 5.1.3.1), encoded by (WP_002859889.1 or CJE114_RS08175) or (WP_002871486.1 or CJE114_RS01685).

Genes: CJE114_RS06930, CJE114_RS06755, WP_002859889.1, CJE114_RS08175, WP_002871486.1, CJE114_RS01685, 889244.3.1249_41.peg, WP_002859427.1, 889244.3.972_42.peg

Subsystem: Pentose phosphate pathway